Cardiolipin Biosynthesis CL(i-13:0/i-20:0/a-21:0/a-15:0) (SMP0059577, PW060516)

Organism: Homo sapiens
Category: Disease

Reactions:
1. NADH + Dihydroxyacetone phosphate + Hydrogen Ion => NAD + Glycerol 3-phosphate; catalysed by Glycerol-3-phosphate dehydrogenase [NAD(+)], cytoplasmic (GPD1)
2. Isotridecanoyl-CoA + Glycerol 3-phosphate => Coenzyme A + LPA(i-13:0/0:0); catalysed by Glycerol-3-phosphate acyltransferase 1, mitochondrial (GPAM)
3. LPA(i-13:0/0:0) + Isoeicosanoyl-CoA => Coenzyme A + PA(i-13:0/i-20:0); catalysed by 1-acyl-sn-glycerol-3-phosphate acyltransferase epsilon (AGPAT5)
4. Cytidine triphosphate + PA(i-13:0/i-20:0) => CDP-DG(i-13:0/i-20:0) + Pyrophosphate; catalysed by Phosphatidate cytidylyltransferase 2 (CDS2); EC 2.7.7.41
5. CDP-DG(i-13:0/i-20:0) + Glycerol 3-phosphate => Cytidine monophosphate + PGP(i-13:0/i-20:0); catalysed by CDP-diacylglycerol--glycerol-3-phosphate 3-phosphatidyltransferase, mitochondrial (PGS1); EC 2.7.8.5
6. Water + PGP(i-13:0/i-20:0) => PG(i-13:0/i-20:0) + Phosphate; catalysed by Phosphatidylglycerophosphatase and protein-tyrosine phosphatase 1 (PTPMT1)
7. CDP-DG(a-21:0/a-15:0) + PG(i-13:0/i-20:0) => Cytidine monophosphate + CL(i-13:0/i-20:0/a-21:0/a-15:0); catalysed by Cardiolipin synthase (CRLS1)

Linked pathways:
Glycolysis via Dihydroxyacetone phosphate

Proteins:
Phosphatidate cytidylyltransferase 2 (CDS2, O95674); Cardiolipin synthase (CRLS1, Q9UJA2); CDP-diacylglycerol--glycerol-3-phosphate 3-phosphatidyltransferase, mitochondrial (PGS1, Q32NB8); Glycerol-3-phosphate acyltransferase 1, mitochondrial (GPAM, Q9HCL2); Glycerol-3-phosphate dehydrogenase [NAD(+)], cytoplasmic (GPD1, P21695); Phosphatidylglycerophosphatase and protein-tyrosine phosphatase 1 (PTPMT1, Q8WUK0); 1-acyl-sn-glycerol-3-phosphate acyltransferase epsilon (AGPAT5, Q9NUQ2)

Metabolites:
CDP-DG(a-21:0/a-15:0); CDP-DG(i-13:0/i-20:0); CL(i-13:0/i-20:0/a-21:0/a-15:0); Coenzyme A; Cytidine monophosphate; Cytidine triphosphate; Dihydroxyacetone phosphate; Glycerol 3-phosphate; Hydrogen Ion; Isoeicosanoyl-CoA; Isotridecanoyl-CoA; LPA(i-13:0/0:0); NAD; NADH; PA(i-13:0/i-20:0); PG(i-13:0/i-20:0); PGP(i-13:0/i-20:0); Phosphate; Pyrophosphate; Water

Description:
Cardiolipin (CL) is an important component of the inner mitochondrial membrane where it constitutes about 20% of the total lipid composition. It is essential for the optimal function of numerous enzymes that are involved in mitochondrial energy metabolism. (Wikipedia) Cardiolipin biosynthesis occurs mainly in the mitochondria, but there also exists an alternative synthesis route for CDP-diacylglycerol that takes place in the endoplasmic reticulum. This second route may supplement this pathway. All membrane-localized enzymes are coloured dark green in the image. First, dihydroxyacetone phosphate (or glycerone phosphate) from glycolysis is used by the cytosolic enzyme glycerol-3-phosphate dehydrogenase [NAD(+)] to synthesize sn-glycerol 3-phosphate. Second, the mitochondrial outer membrane enzyme glycerol-3-phosphate acyltransferase esterifies an acyl-group to the sn-1 position of sn-glycerol 3-phosphate to form 1-acyl-sn-glycerol 3-phosphate (lysophosphatidic acid or LPA). Third, the enzyme 1-acyl-sn-glycerol-3-phosphate acyltransferase converts LPA into phosphatidic acid (PA or 1,2-diacyl-sn-glycerol 3-phosphate) by esterifying an acyl-group to the sn-2 position of the glycerol backbone. PA is then transferred to the inner mitochondrial membrane to continue cardiolipin synthesis. Fourth, magnesium-dependent phosphatidate cytidylyltransferase catalyzes the conversion of PA into CDP-diacylglycerol. Fifth, CDP-diacylglycerol--glycerol-3-phosphate 3-phosphatidyltransferase synthesizes phosphatidylglycerophosphate (PGP). Sixth, phosphatidylglycerophosphatase and protein-tyrosine phosphatase dephosphorylates PGP to form phosphatidylglycerol (PG). Last, cardiolipin synthase catalyzes the synthesis of cardiolipin by transferring a phosphatidyl group from a second CDP-diacylglycerol to PG. It requires a divalent metal cation cofactor. Newly synthesized cardiolipins undergo remodeling, a process carried out by the enzyme tafazzin. A mutated tafazzin gene disrupts this post-synthetic remodeling and causes Barth syndrome (BTHS), an X-linked human disease (PMID: 16973164). BTHS patients seem to lack acyl specificity and consequently, many potential cardiolipin species can exist (PMID: 16226238).

References:
PMID 16678169, PMID 21173190, PMID 22409430, PMID 18238778, PMID 16460752, PMID 24549054, PMID 7772607, PMID 14702039, PMID 17974005